Cardiolipin Biosynthesis CL(i-13:0/i-15:0/i-13:0/i-14:0) (SMP0057997, PW058922)

Organism: Homo sapiens
Category: Disease

Description:
Cardiolipin (CL) is an important component of the inner mitochondrial membrane where it constitutes about 20% of the total lipid composition. It is essential for the optimal function of numerous enzymes that are involved in mitochondrial energy metabolism. (Wikipedia) Cardiolipin biosynthesis occurs mainly in the mitochondria, but there also exists an alternative synthesis route for CDP-diacylglycerol that takes place in the endoplasmic reticulum. This second route may supplement this pathway. All membrane-localized enzymes are coloured dark green in the image. First, dihydroxyacetone phosphate (or glycerone phosphate) from glycolysis is used by the cytosolic enzyme glycerol-3-phosphate dehydrogenase [NAD(+)] to synthesize sn-glycerol 3-phosphate. Second, the mitochondrial outer membrane enzyme glycerol-3-phosphate acyltransferase esterifies an acyl-group to the sn-1 position of sn-glycerol 3-phosphate to form 1-acyl-sn-glycerol 3-phosphate (lysophosphatidic acid or LPA). Third, the enzyme 1-acyl-sn-glycerol-3-phosphate acyltransferase converts LPA into phosphatidic acid (PA or 1,2-diacyl-sn-glycerol 3-phosphate) by esterifying an acyl-group to the sn-2 position of the glycerol backbone. PA is then transferred to the inner mitochondrial membrane to continue cardiolipin synthesis. Fourth, magnesium-dependent phosphatidate cytidylyltransferase catalyzes the conversion of PA into CDP-diacylglycerol. Fifth, CDP-diacylglycerol--glycerol-3-phosphate 3-phosphatidyltransferase synthesizes phosphatidylglycerophosphate (PGP). Sixth, phosphatidylglycerophosphatase and protein-tyrosine phosphatase dephosphorylates PGP to form phosphatidylglycerol (PG). Last, cardiolipin synthase catalyzes the synthesis of cardiolipin by transferring a phosphatidyl group from a second CDP-diacylglycerol to PG. It requires a divalent metal cation cofactor. Newly synthesized cardiolipins undergo remodeling, a process carried out by the enzyme tafazzin. A mutated tafazzin gene disrupts this post-synthetic remodeling and causes Barth syndrome (BTHS), an X-linked human disease (PMID: 16973164). BTHS patients seem to lack acyl specificity and consequently, many potential cardiolipin species can exist (PMID: 16226238).

Steps:
1. NADH + Dihydroxyacetone phosphate + Hydrogen Ion => NAD + Glycerol 3-phosphate; catalysed by Glycerol-3-phosphate dehydrogenase [NAD(+)], cytoplasmic (GPD1)
2. Isotridecanoyl-CoA + Glycerol 3-phosphate => Coenzyme A + LPA(i-13:0/0:0); catalysed by Glycerol-3-phosphate acyltransferase 1, mitochondrial (GPAM)
3. LPA(i-13:0/0:0) + Isopentadecanoyl-CoA => Coenzyme A + PA(i-13:0/i-15:0); catalysed by 1-acyl-sn-glycerol-3-phosphate acyltransferase epsilon (AGPAT5)
4. PA(i-13:0/i-15:0) + Cytidine triphosphate => CDP-DG(i-13:0/i-15:0) + Pyrophosphate; catalysed by Phosphatidate cytidylyltransferase 2 (CDS2); EC 2.7.7.41
5. CDP-DG(i-13:0/i-15:0) + Glycerol 3-phosphate => Cytidine monophosphate + PGP(i-13:0/i-15:0); catalysed by CDP-diacylglycerol--glycerol-3-phosphate 3-phosphatidyltransferase, mitochondrial (PGS1); EC 2.7.8.5
6. Water + PGP(i-13:0/i-15:0) => PG(i-13:0/i-15:0) + Phosphate; catalysed by Phosphatidylglycerophosphatase and protein-tyrosine phosphatase 1 (PTPMT1)
7. PG(i-13:0/i-15:0) + CDP-DG(i-13:0/i-14:0) => Cytidine monophosphate + CL(i-13:0/i-15:0/i-13:0/i-14:0); catalysed by Cardiolipin synthase (CRLS1)

Linked pathways:
Glycolysis via Dihydroxyacetone phosphate

Proteins:
Phosphatidate cytidylyltransferase 2 (CDS2, O95674); Cardiolipin synthase (CRLS1, Q9UJA2); CDP-diacylglycerol--glycerol-3-phosphate 3-phosphatidyltransferase, mitochondrial (PGS1, Q32NB8); Glycerol-3-phosphate acyltransferase 1, mitochondrial (GPAM, Q9HCL2); Glycerol-3-phosphate dehydrogenase [NAD(+)], cytoplasmic (GPD1, P21695); Phosphatidylglycerophosphatase and protein-tyrosine phosphatase 1 (PTPMT1, Q8WUK0); 1-acyl-sn-glycerol-3-phosphate acyltransferase epsilon (AGPAT5, Q9NUQ2)

Metabolites:
CDP-DG(i-13:0/i-14:0); CDP-DG(i-13:0/i-15:0); CL(i-13:0/i-15:0/i-13:0/i-14:0); Coenzyme A; Cytidine monophosphate; Cytidine triphosphate; Dihydroxyacetone phosphate; Glycerol 3-phosphate; Hydrogen Ion; Isopentadecanoyl-CoA; Isotridecanoyl-CoA; LPA(i-13:0/0:0); NAD; NADH; PA(i-13:0/i-15:0); PG(i-13:0/i-15:0); PGP(i-13:0/i-15:0); Phosphate; Pyrophosphate; Water

References:
PMID 16678169, PMID 21173190, PMID 22409430, PMID 18238778, PMID 16460752, PMID 24549054, PMID 7772607, PMID 14702039, PMID 17974005